EMBL GEMs Dehalococcoides mccartyi CG5: Transport
Organism: Dehalococcoides mccartyi CG5
32 reactions and 15 genes.
The model file names no subsystems; reactions are grouped by the subsystem or pathway that their identifiers have in BiGG, VMH, KEGG or MetaCyc, so a group may be only a fragment of its pathway.

- 4-Aminobenzoate [extracellular space] <=> 4-Aminobenzoate [cytosol]. 4 aminobenzoate extracellular to cytosol, no gene assigned.
- L-Asparagine [extracellular space] + H+ [extracellular space] <=> L-Asparagine [cytosol] + H+ [cytosol]. L asparagine reversible transport via proton symport, no gene assigned.
- Calcium [extracellular space] + Citrate [extracellular space] + H+ [extracellular space] => Calcium [cytosol] + Citrate [cytosol] + H+ [cytosol]. Citrate transport in via Ca complex, no gene assigned.
- H+ [cytosol] + 2 Chloride [extracellular space] <=> 2 Chloride [cytosol] + H+ [extracellular space]. Chloride transport via proton antiport (2:1) (periplasm), no gene assigned.
- Co2+ [cytosol] <=> Co2+ [extracellular space]. Cobalt (Co+2) transport via diffusion (extracellular to cytoplasm), encoded by WP_011309095.1.
- ATP [cytosol] + Cu2+ [cytosol] + H2O [cytosol] => ADP [cytosol] + H+ [cytosol] + Phosphate [cytosol] + Cu2+ [extracellular space]. Copper export via ATPase (EC 3.6.3.4), encoded by WP_011309395.1.
- Dodecanoate (n-C12:0) [periplasm] + H+ [periplasm] => Dodecanoate (n-C12:0) [cytosol] + H+ [cytosol]. Dodecanoate transport via proton symport, no gene assigned.
- ATP [cytosol] + H2O [cytosol] + Cys-Gly [extracellular space] => ADP [cytosol] + Cys-Gly [cytosol] + H+ [cytosol] + Phosphate [cytosol]. Dipeptide transport via ABC system  cgly, encoded by WP_011309495.1 and WP_015407104.1 and WP_034376152.1 and WP_034376656.1.
- ATP [cytosol] + H2O [cytosol] + Fe2+ [extracellular space] => ADP [cytosol] + Fe2+ [cytosol] + H+ [cytosol] + Phosphate [cytosol]. Iron (II) transport via ABC system, encoded by WP_011308640.1.
- Phosphoenolpyruvate [cytosol] + D-Fructose [extracellular space] => D-Fructose 1-phosphate [cytosol] + Pyruvate [cytosol]. D-fructose transport via PEP:Pyr PTS, no gene assigned.
- Phosphoenolpyruvate [cytosol] + Galactitol [extracellular space] => Galactitol 1-phosphate [cytosol] + Pyruvate [cytosol]. Galactitol transport via PEP:Pyr PTS, no gene assigned.
- Glycerol 3-phosphate [extracellular space] + H+ [extracellular space] => Glycerol 3-phosphate [cytosol] + H+ [cytosol]. Glycerol 3 phosphate transport in via proton symport, no gene assigned.
- H+ [periplasm] + Hexadecanoate (n-C16:0) [periplasm] => H+ [cytosol] + Hexadecanoate (n-C16:0) [cytosol]. Hexadecanoate transport via proton symport, no gene assigned.
- H+ [extracellular space] + 4-Hydroxyphenylacetate [extracellular space] <=> H+ [cytosol] + 4-Hydroxyphenylacetate [cytosol]. Ydroxyphenylacetate transport in via proton symporter, no gene assigned.
- Indole 3 acetaldehyde [cytosol] <=> Indole 3 acetaldehyde [extracellular space]. Indoleacetaldehyde transport  extracellular, no gene assigned.
- H+ [extracellular space] + Myo-Inositol [extracellular space] <=> H+ [cytosol] + Myo-Inositol [cytosol]. Inositol transport in via proton symport, no gene assigned.
- ATP [cytosol] + H2O [cytosol] + Isethionate [extracellular space] => ADP [cytosol] + H+ [cytosol] + Phosphate [cytosol] + Isethionate [cytosol]. Isethionate transport via ABC system, no gene assigned.
- Magnesium [extracellular space] => Magnesium [cytosol]. Magnesium transport in/out via permease (no H+), encoded by WP_011309095.1.
- ATP [cytosol] + H2O [cytosol] + Mn2+ [extracellular space] => ADP [cytosol] + H+ [cytosol] + Mn2+ [cytosol] + Phosphate [cytosol]. Manganese transport via ABC system (EC 3.6.3.35), encoded by WP_011309143.1 and WP_011309145.1 and WP_041344463.1.
- H+ [periplasm] + Octadecanoate (n-C18:0) [periplasm] => H+ [cytosol] + Octadecanoate (n-C18:0) [cytosol]. Octadecanoate transport via proton symport, no gene assigned.
- H+ [periplasm] + Octadecenoate (n-C18:1) [periplasm] => H+ [cytosol] + Octadecenoate (n-C18:1) [cytosol]. Octadecenoate transport via proton symport, no gene assigned.
- H+ [extracellular space] + Phenylacetic acid [extracellular space] <=> H+ [cytosol] + Phenylacetic acid [cytosol]. PACt2r, no gene assigned.
- ATP [cytosol] + H2O [cytosol] + Phosphate [extracellular space] => ADP [cytosol] + H+ [cytosol] + 2 Phosphate [cytosol]. Phosphate transport via ABC system (EC 3.6.3.27), encoded by WP_011308775.1 or (WP_011308773.1 and WP_011308774.1 and WP_011308775.1 and WP_011928728.1).
- H+ [extracellular space] + O-Phospho-L-serine [extracellular space] <=> H+ [cytosol] + O-Phospho-L-serine [cytosol]. O Phospho L serine transport in via proton symport, no gene assigned.
- H+ [extracellular space] + Raffinose [extracellular space] => H+ [cytosol] + Raffinose [cytosol]. Raffinose transport in via proton symport, no gene assigned.
- ATP [cytosol] + H2O [cytosol] + D-Ribose [extracellular space] => ADP [cytosol] + H+ [cytosol] + Phosphate [cytosol] + D-Ribose [cytosol]. D-ribose transport via ABC system (EC 3.6.3.17), no gene assigned.
- H+ [extracellular space] + Sulfate [extracellular space] => H+ [cytosol] + Sulfate [cytosol]. Sulfate transport in via proton symport, no gene assigned.
- Sulfur [extracellular space] <=> Sulfur [cytosol]. Sulfur diffusion, spontaneous (no gene).
- H+ [periplasm] + Tetradecanoate (n-C14:0) [periplasm] => H+ [cytosol] + Tetradecanoate (n-C14:0) [cytosol]. Tetradecanoate transport via proton symport, no gene assigned.
- Trithionate [extracellular space] => Trithionate [periplasm]. Trithionate transport, no gene assigned.
- Zinc [cytosol] + H+ [extracellular space] + Potassium [extracellular space] => H+ [cytosol] + Potassium [cytosol] + Zinc [extracellular space]. Zinc transport out via antiport, encoded by WP_011308669.1.
- ATP [cytosol] + H2O [cytosol] + Zinc [extracellular space] => ADP [cytosol] + H+ [cytosol] + Phosphate [cytosol] + Zinc [cytosol]. Zinc transport via ABC system (EC 3.6.3.5), encoded by WP_011309143.1 and WP_011309145.1 and WP_041344463.1.

Genes: WP_011309095.1, WP_011309395.1, WP_011309495.1, WP_015407104.1, WP_034376152.1, WP_034376656.1, WP_011308640.1, WP_011309143.1, WP_011309145.1, WP_041344463.1, WP_011308775.1, WP_011308773.1, WP_011308774.1, WP_011928728.1, WP_011308669.1